Pathway: Oxidative phosphorylation - Streptococcus pyogenes MGAS8232 (serotype M18)
KEGG pathway spm00190
Organism: Streptococcus pyogenes MGAS8232 (serotype M18) (Prokaryotes > Bacteria > Bacilli > Streptococcus)
Projected from a reference pathway through KEGG orthologs, so not all of it need apply to this organism.
Class: Metabolism > Energy metabolism

Genes
- atpA (spyM18_0816): putative proton-translocating ATPase, alpha subunit [K02111; EC 7.1.2.2, 7.2.2.1]
- atpD (spyM18_0818): putative proton-translocating ATPase, beta subunit [K02112; EC 7.1.2.2, 7.2.2.1]
- atpG (spyM18_0817): putative proton-translocating ATPase, gamma subunit [K02115]
- atpH (spyM18_0815): putative proton-translocating ATPase, delta subunit [K02113]
- atpE (spyM18_0819): putative proton-translocating ATPase, epsiron subunit [K02114]
- atpB (spyM18_0813): putative proton-translocating ATPase a subunit [K02108]
- atpF (spyM18_0814): putative proton-translocating ATPase, subunit b [K02109]
- atpL7 (spyM18_0812): H+-transporting ATP synthase chain C [K02110]
- spyM18_0150: putative V-type Na+ -ATPase alpha subunit [K02117; EC 7.1.2.2, 7.2.2.1]
- spyM18_0151: putative V-type Na+ -ATPase subunit B [K02118]
- spyM18_0147: putative V-type Na+ -ATPase subunit C [K02119]
- spyM18_0153: putative V-type Na+ -ATPase subunit D [K02120]
- spyM18_0146: putative V-type Na+ -ATPase subunit E [K02121]
- spyM18_0148: putative V-type Na+ ATP synthase subunit G [K02122]
- spyM18_0143: hypothetical protein [K02107]
- spyM18_0144: V-type Na+ -ATPase subunit I [K02123]
- spyM18_0145: V-type Na+ -ATPase subunit K [K02124]
- spyM18_0434: putative manganese-dependent inorganic pyrophosphatase [K15986; EC 3.6.1.1]

Modules complete in this genome
- F-type ATPase, prokaryotes and chloroplasts (M00157)
- V/A-type ATPase, prokaryotes (M00159)
